# De Novo Triacylglycerol Biosynthesis TG(16:1(9Z)/18:0/24:1(15Z)) (SMP0074270, PW075286)

Organism: Bos taurus
Category: Metabolic

## Description
A triglyceride (TG, triacylglycerol, TAG, or triacylglyceride) is an ester derived from glycerol and three fatty acids. Triglycerides are the main constituents of body fat in humans and other animals, as well as vegetable fat. They are also present in the blood to enable the bidirectional transference of adipose fat and blood glucose from the liver, and are a major component of human skin oils (Wikipedia). De novo biosynthesis of triglycerides is also known as the phosphatidic acid pathway, and it is mainly associated with the liver and adipose tissue. All membrane-localized enzymes are coloured dark green in the image. First, dihydroxyacetone phosphate (or glycerone phosphate) from glycolysis is used by the cytosolic enzyme glycerol-3-phosphate dehydrogenase [NAD(+)] to synthesize sn-glycerol 3-phosphate. Second, the mitochondrial outer membrane enzyme glycerol-3-phosphate acyltransferase esterifies an acyl-group to the sn-1 position of sn-glycerol 3-phosphate to form 1-acyl-sn-glycerol 3-phosphate (lysophosphatidic acid or LPA). The next three steps are localized to the endoplasmic reticulum membrane. The enzyme 1-acyl-sn-glycerol-3-phosphate acyltransferase converts LPA into phosphatidic acid (1,2-diacyl-sn-glycerol 3-phosphate) by esterifying an acyl-group to the sn-2 position of the glycerol backbone. Next, magnesium-dependent phosphatidate phosphatase catalyzes the conversion of phosphatidic acid into diacylglycerol. Last, the enzyme diacylglycerol O-acyltransferase synthesizes triacylglycerol from diacylglycerol and a fatty acyl-CoA.

## Steps
1. NADH + Dihydroxyacetone phosphate + Hydrogen Ion => NAD + Glycerol 3-phosphate; catalyst: Glycerol-3-phosphate dehydrogenase [NAD(+)], cytoplasmic (GPD1)
2. Palmitoleyl-CoA + Glycerol 3-phosphate => Coenzyme A + LPA(16:1(9Z)/0:0); catalyst: Dihydroxyacetone phosphate acyltransferase (GNPAT)
3. Transport: LPA(16:1(9Z)/0:0) [Mitochondrial Outer Membrane] => LPA(16:1(9Z)/0:0) [Endoplasmic Reticulum Membrane]
4. Stearoyl-CoA + LPA(16:1(9Z)/0:0) => Coenzyme A + PA(16:1(9Z)/18:0); catalyst: 1-acyl-sn-glycerol-3-phosphate acyltransferase alpha (AGPAT1)
5. PA(16:1(9Z)/18:0) + Water => Phosphate + DG(16:1(9Z)/18:0/0:0); catalyst: Lipin 1 (LPIN1)
6. Nervonoyl-CoA + DG(16:1(9Z)/18:0/0:0) => Coenzyme A + TG(16:1(9Z)/18:0/24:1(15Z)); catalyst: Diacylglycerol O-acyltransferase 1 (DGAT1)

## Linked pathways
Glycolysis via Dihydroxyacetone phosphate

## Proteins
Glycerol-3-phosphate dehydrogenase [NAD(+)], cytoplasmic (GPD1, Q5EA88); Dihydroxyacetone phosphate acyltransferase (GNPAT, A4IF87); Lipin 1 (LPIN1, E1BPE8); Diacylglycerol O-acyltransferase 1 (DGAT1, Q8MK44); 1-acyl-sn-glycerol-3-phosphate acyltransferase alpha (AGPAT1, Q95JH2)

## Metabolites
Coenzyme A; DG(16:1(9Z)/18:0/0:0); Dihydroxyacetone phosphate; Glycerol 3-phosphate; Hydrogen Ion; LPA(16:1(9Z)/0:0); NAD; NADH; Nervonoyl-CoA; PA(16:1(9Z)/18:0); Palmitoleyl-CoA; Phosphate; Stearoyl-CoA; TG(16:1(9Z)/18:0/24:1(15Z)); Water